Cecum.out.p_ctg.gfa.seq.fa.len.circular.fa.045 (ParkinsonLab/ChickenGIT_modeling): palmitate biosynthesis I (type I fatty acid synthase)
Organism: an organism or community that the file does not name
40 reactions and 2 genes.

1. Butyryl-[acyl-carrier protein]:malonyl-CoA C-acyltransferase(decarboxylating, oxoacyl- and enoyl-reducing), EC 2.3.1.85, 2.3.1.86
   H+ + NADH + But-2-enoyl-[acyl-carrier protein] => NAD + Butyryl-ACP  (cytosol)
   Genes: Cecum_out_p_ctg_gfa_seq_fa_len_circular__623714_622158

2. butyryl-[acyl-carrier protein]:malonyl-[acyl-carrier-protein] C-acyltransferase (decarboxylating), EC 2.3.1.85, 2.3.1.86
   H+ + Butyryl-ACP + Malonyl-acyl-carrierprotein- => CO2 + 3-Oxohexanoyl-[acp] + ACP  (cytosol)
   Genes: Cecum_out_p_ctg_gfa_seq_fa_len_circular__623714_622158

3. (3R)-3-Hydroxyhexanoyl-[acyl-carrier-protein]:NADP+ oxidoreductase, EC 2.3.1.85, 2.3.1.86
   NADP + D-3-Hydroxyhexanoyl-[acp] <=> H+ + NADPH + 3-Oxohexanoyl-[acp]  (cytosol)
   Genes: Cecum_out_p_ctg_gfa_seq_fa_len_circular__623714_622158

4. acetyl-CoA:[acyl-carrier-protein] S-acetyltransferase, EC 2.3.1.85, 2.3.1.86
   Acetyl-CoA + ACP <=> CoA + Acetyl-ACP  (cytosol)
   Genes: Cecum_out_p_ctg_gfa_seq_fa_len_circular__623714_622158

5. Acyl-[acyl-carrier-protein]:malonyl-[acyl-carrier-protein] C-acyltransferase (decarboxylating), EC 2.3.1.85, 2.3.1.86
   H+ + Malonyl-acyl-carrierprotein- + Acetyl-ACP => CO2 + Acetoacetyl-ACP + ACP  (cytosol)
   Genes: Cecum_out_p_ctg_gfa_seq_fa_len_circular__623714_622158

6. (3R)-3-Hydroxybutanoyl-[acyl-carrier protein]:NADP+ oxidoreductase, EC 2.3.1.85, 2.3.1.86
   NADP + (R)-3-Hydroxybutanoyl-[acyl-carrier protein] <=> H+ + NADPH + Acetoacetyl-ACP  (cytosol)
   Genes: Cecum_out_p_ctg_gfa_seq_fa_len_circular__623714_622158

7. Malonyl-CoA:[acyl-carrier-protein] S-malonyltransferase, EC 2.3.1.85, 2.3.1.86
   ACP + Malonyl-CoA => CoA + Malonyl-acyl-carrierprotein-  (cytosol)
   Genes: Cecum_out_p_ctg_gfa_seq_fa_len_circular__623714_622158

8. Octanoyl-[acyl-carrier protein]:malonyl-[acyl-carrier-protein] C-acyltransferase (decarboxylating), EC 2.3.1.85, 2.3.1.86
   H+ + Octanoyl-ACP + Malonyl-acyl-carrierprotein- => CO2 + 3-oxodecanoyl-acp + ACP  (cytosol)
   Genes: Cecum_out_p_ctg_gfa_seq_fa_len_circular__623714_622158

9. (3R)-3-Hydroxydecanoyl-[acyl-carrier-protein]:NADP+ oxidoreductase, EC 2.3.1.85, 2.3.1.86
   H+ + NADPH + 3-oxodecanoyl-acp => NADP + (R)-3-Hydroxydecanoyl-[acyl-carrier protein]  (cytosol)
   Genes: Cecum_out_p_ctg_gfa_seq_fa_len_circular__623714_622158

10. (3R)-3-Hydroxybutanoyl-[acyl-carrier-protein] hydro-lyase, EC 2.3.1.85, 2.3.1.86
   (R)-3-Hydroxydecanoyl-[acyl-carrier protein] <=> H2O + (2E)-Decenoyl-[acp]  (cytosol)
   Genes: Cecum_out_p_ctg_gfa_seq_fa_len_circular__623714_622158

11. Decanoyl-[acyl-carrier protein]:malonyl-CoA C-acyltransferase(decarboxylating, oxoacyl- and enoyl-reducing), EC 2.3.1.85, 2.3.1.86
   H+ + NADH + (2E)-Decenoyl-[acp] => NAD + Decanoyl-ACP  (cytosol)
   Genes: Cecum_out_p_ctg_gfa_seq_fa_len_circular__623714_622158

12. Decanoyl-[acyl-carrier protein]:malonyl-[acyl-carrier-protein] C-acyltransferase (decarboxylating), EC 2.3.1.85, 2.3.1.86
   H+ + Decanoyl-ACP + Malonyl-acyl-carrierprotein- => CO2 + 3-oxododecanoyl-acp + ACP  (cytosol)
   Genes: Cecum_out_p_ctg_gfa_seq_fa_len_circular__623714_622158

13. (3R)-3-Hydroxydodecanoyl-[acyl-carrier-protein]:NADP+ oxidoreductase, EC 2.3.1.85, 2.3.1.86
   NADP + D-3-Hydroxydodecanoyl-[acp] <=> H+ + NADPH + 3-oxododecanoyl-acp  (cytosol)
   Genes: Cecum_out_p_ctg_gfa_seq_fa_len_circular__623714_622158

14. fatty-acyl-ACP hydrolase, EC 3.1.2.14
   H2O + Decanoyl-ACP => H+ + ACP + Decanoate  (cytosol)

15. Decanoyl-[acyl-carrier protein]:malonyl-CoA C-acyltransferase(decarboxylating, oxoacyl- and enoyl-reducing and thioester-hydrolysing), EC 2.3.1.86, 2.3.1.85
   H+ + NADPH + (2E)-Decenoyl-[acp] => NADP + Decanoyl-ACP  (cytosol)
   Genes: Cecum_out_p_ctg_gfa_seq_fa_len_circular__623714_622158

16. Tetradecanoyl-[acyl-carrier protein]:malonyl-[acyl-carrier-protein] C-acyltransferase (decarboxylating), EC 2.3.1.85, 2.3.1.86
   H+ + Myristoyl-ACP + Malonyl-acyl-carrierprotein- => CO2 + 3-oxohexadecanoyl-acp + ACP  (cytosol)
   Genes: Cecum_out_p_ctg_gfa_seq_fa_len_circular__623714_622158

17. (3R)-3-Hydroxypalmitoyl-[acyl-carrier-protein]:NADP+ oxidoreductase, EC 2.3.1.85, 2.3.1.86
   NADP + R-3-hydroxypalmitoyl-acyl-carrierprotein- <=> H+ + NADPH + 3-oxohexadecanoyl-acp  (cytosol)
   Genes: Cecum_out_p_ctg_gfa_seq_fa_len_circular__623714_622158

18. dodecanoyl-[acyl-carrier-protein]:malonyl-[acyl-carrier-protein] C-acyltransferase (decarboxylating), EC 2.3.1.85, 2.3.1.86
   H+ + Dodecanoyl-ACP + Malonyl-acyl-carrierprotein- => CO2 + 3-oxotetradecanoyl-acp + ACP  (cytosol)
   Genes: Cecum_out_p_ctg_gfa_seq_fa_len_circular__623714_622158

19. (3R)-3-Hydroxytetradecanoyl-[acyl-carrier-protein]:NADP+ oxidoreductase, EC 2.3.1.85, 2.3.1.86
   NADP + HMA <=> H+ + NADPH + 3-oxotetradecanoyl-acp  (cytosol)
   Genes: Cecum_out_p_ctg_gfa_seq_fa_len_circular__623714_622158

20. hexanoyl-[acyl-carrier protein]:malonyl-[acyl-carrier-protein] C-acyltransferase (decarboxylating), EC 2.3.1.85, 2.3.1.86
   H+ + Hexanoyl-ACP + Malonyl-acyl-carrierprotein- => CO2 + 3-oxooctanoyl-acp + ACP  (cytosol)
   Genes: Cecum_out_p_ctg_gfa_seq_fa_len_circular__623714_622158

21. (3R)-3-Hydroxyoctanoyl-[acyl-carrier-protein]:NADP+ oxidoreductase, EC 2.3.1.85, 2.3.1.86
   NADP + (R)-3-Hydroxyoctanoyl-[acyl-carrier protein] <=> H+ + NADPH + 3-oxooctanoyl-acp  (cytosol)
   Genes: Cecum_out_p_ctg_gfa_seq_fa_len_circular__623714_622158

22. Dodecanoyl-[acyl-carrier protein]:malonyl-CoA C-acyltransferase(decarboxylating, oxoacyl- and enoyl-reducing), EC 2.3.1.85, 2.3.1.86
   H+ + NADH + (2E)-Dodecenoyl-[acp] => NAD + Dodecanoyl-ACP  (cytosol)
   Genes: Cecum_out_p_ctg_gfa_seq_fa_len_circular__623714_622158

23. Dodecanoyl-[acyl-carrier-protein] hydrolase, EC 3.1.2.21
   H2O + Dodecanoyl-ACP => H+ + ACP + ddca  (cytosol)
   Genes: Cecum_out_p_ctg_gfa_seq_fa_len_circular__1704672_1706837

24. (3R)-3-Hydroxybutanoyl-[acyl-carrier-protein] hydro-lyase, EC 2.3.1.85, 2.3.1.86
   D-3-Hydroxyhexanoyl-[acp] <=> H2O + (2E)-Hexenoyl-[acp]  (cytosol)
   Genes: Cecum_out_p_ctg_gfa_seq_fa_len_circular__623714_622158

25. Hexanoyl-[acyl-carrier protein]:malonyl-CoA C-acyltransferase(decarboxylating, oxoacyl- and enoyl-reducing), EC 2.3.1.85, 2.3.1.86
   H+ + NADH + (2E)-Hexenoyl-[acp] => NAD + Hexanoyl-ACP  (cytosol)
   Genes: Cecum_out_p_ctg_gfa_seq_fa_len_circular__623714_622158

26. Hexanoyl-[acyl-carrier protein]:oxoacyl- and enoyl-reducing and thioester-hydrolysing), EC 2.3.1.86, 2.3.1.85
   H+ + NADPH + (2E)-Hexenoyl-[acp] => NADP + Hexanoyl-ACP  (cytosol)
   Genes: Cecum_out_p_ctg_gfa_seq_fa_len_circular__623714_622158

27. (3R)-3-Hydroxypalmitoyl-[acyl-carrier-protein] hydro-lyase, EC 2.3.1.85, 2.3.1.86
   R-3-hydroxypalmitoyl-acyl-carrierprotein- <=> H2O + (2E)-Hexadecenoyl-[acp]  (cytosol)
   Genes: Cecum_out_p_ctg_gfa_seq_fa_len_circular__623714_622158

28. Hexadecanoyl-[acyl-carrier protein]:malonyl-CoA C-acyltransferase(decarboxylating, oxoacyl- and enoyl-reducing), EC 2.3.1.85, 2.3.1.86
   H+ + NADH + (2E)-Hexadecenoyl-[acp] => NAD + hexadecanoyl-acp  (cytosol)
   Genes: Cecum_out_p_ctg_gfa_seq_fa_len_circular__623714_622158

29. Hexadecanoyl-[acyl-carrier protein:malonyl-CoA C-acyltransferase(decarboxylating, oxoacyl- and enoyl-reducing and thioester-hydrolysing), EC 2.3.1.86, 2.3.1.85
   H+ + NADPH + (2E)-Hexadecenoyl-[acp] => NADP + hexadecanoyl-acp  (cytosol)
   Genes: Cecum_out_p_ctg_gfa_seq_fa_len_circular__623714_622158

30. (3R)-3-Hydroxybutanoyl-[acyl-carrier-protein] hydro-lyase, EC 2.3.1.85, 2.3.1.86
   (R)-3-Hydroxyoctanoyl-[acyl-carrier protein] => H2O + (2E)-Octenoyl-[acp]  (cytosol)
   Genes: Cecum_out_p_ctg_gfa_seq_fa_len_circular__623714_622158

31. Octanoyl-[acyl-carrier protein]:malonyl-CoA C-acyltransferase(decarboxylating, oxoacyl- and enoyl-reducing), EC 2.3.1.85, 2.3.1.86
   H+ + NADH + (2E)-Octenoyl-[acp] => NAD + Octanoyl-ACP  (cytosol)
   Genes: Cecum_out_p_ctg_gfa_seq_fa_len_circular__623714_622158

32. fatty-acyl-ACP hydrolase, EC 3.1.2.14
   H2O + Octanoyl-ACP => H+ + ACP + octanoate  (cytosol)

33. Octanoyl-[acyl-carrier protein]:malonyl-CoA C-acyltransferase(decarboxylating, oxoacyl- and enoyl-reducing and thioester-hydrolysing), EC 2.3.1.86, 2.3.1.85
   H+ + NADPH + (2E)-Octenoyl-[acp] => NADP + Octanoyl-ACP  (cytosol)
   Genes: Cecum_out_p_ctg_gfa_seq_fa_len_circular__623714_622158

34. (3R)-3-Hydroxypalmitoyl-[acyl-carrier-protein] hydro-lyase, EC 2.3.1.85, 2.3.1.86
   HMA <=> H2O + (2E)-Tetradecenoyl-[acp]  (cytosol)
   Genes: Cecum_out_p_ctg_gfa_seq_fa_len_circular__623714_622158

35. Tetradecanoyl-[acyl-carrier protein]:malonyl-CoA C-acyltransferase(decarboxylating, oxoacyl- and enoyl-reducing), EC 2.3.1.85, 2.3.1.86
   H+ + NADH + (2E)-Tetradecenoyl-[acp] => NAD + Myristoyl-ACP  (cytosol)
   Genes: Cecum_out_p_ctg_gfa_seq_fa_len_circular__623714_622158

36. fatty-acyl-ACP hydrolase, EC 3.1.2.14
   H2O + Myristoyl-ACP => H+ + ACP + Myristic acid  (cytosol)

37. Tetradecanoyl-[acyl-carrier protein]:malonyl-CoA C-acyltransferase(decarboxylating, oxoacyl- and enoyl-reducing and thioester-hydrolysing), EC 2.3.1.86, 2.3.1.85
   H+ + NADPH + (2E)-Tetradecenoyl-[acp] => NADP + Myristoyl-ACP  (cytosol)
   Genes: Cecum_out_p_ctg_gfa_seq_fa_len_circular__623714_622158

38. Dodecanoyl-[acyl-carrier protein]: malonyl-CoA C-acyltransferase(decarboxylating, oxoacyl- and enoyl-reducing and thioester-hydrolysing), EC 2.3.1.86, 2.3.1.85
   H+ + NADPH + (2E)-Dodecenoyl-[acp] => NADP + Dodecanoyl-ACP  (cytosol)
   Genes: Cecum_out_p_ctg_gfa_seq_fa_len_circular__623714_622158

39. fatty-acyl-ACP hydrolase, EC 3.1.2.14
   H2O + Octadecanoyl-ACP => H+ + ACP + ocdca  (cytosol)

40. RXN-9548, EC 3.1.2.14
   H2O + Stearoyl-[acyl-carrier protein] => H+ + ACP + ocdca  (cytosol)